Cardiolipin Biosynthesis CL(i-12:0/a-13:0/i-24:0/i-18:0)[rac] (SMP0542358)

Organism: Bos taurus
Category: Metabolite Pathway / Metabolic
Propagated by homology from SMP0357467

Description:
Cardiolipin (CL) is an important component of the inner mitochondrial membrane where it constitutes about 20% of the total lipid composition. It is essential for the optimal function of numerous enzymes that are involved in mitochondrial energy metabolism (Wikipedia). Cardiolipin biosynthesis occurs mainly in the mitochondria, but there also exists an alternative synthesis route for CDP-diacylglycerol that takes place in the endoplasmic reticulum. This second route may supplement this pathway. All membrane-localized enzymes are coloured dark green in the image. First, dihydroxyacetone phosphate (or glycerone phosphate) from glycolysis is used by the cytosolic enzyme glycerol-3-phosphate dehydrogenase [NAD(+)] to synthesize sn-glycerol 3-phosphate. Second, the mitochondrial outer membrane enzyme glycerol-3-phosphate acyltransferase esterifies an acyl-group to the sn-1 position of sn-glycerol 3-phosphate to form 1-acyl-sn-glycerol 3-phosphate (lysophosphatidic acid or LPA). Third, the enzyme 1-acyl-sn-glycerol-3-phosphate acyltransferase converts LPA into phosphatidic acid (PA or 1,2-diacyl-sn-glycerol 3-phosphate) by esterifying an acyl-group to the sn-2 position of the glycerol backbone. PA is then transferred to the inner mitochondrial membrane to continue cardiolipin synthesis. Fourth, magnesium-dependent phosphatidate cytidylyltransferase catalyzes the conversion of PA into CDP-diacylglycerol. Fifth, CDP-diacylglycerol--glycerol-3-phosphate 3-phosphatidyltransferase synthesizes phosphatidylglycerophosphate (PGP). Sixth, phosphatidylglycerophosphatase and protein-tyrosine phosphatase dephosphorylates PGP to form phosphatidylglycerol (PG). Last, cardiolipin synthase catalyzes the synthesis of cardiolipin by transferring a phosphatidyl group from a second CDP-diacylglycerol to PG. It requires a divalent metal cation cofactor.

Reactions among these elements:
1. Dihydroxyacetone phosphate + NADH => Glycerol 3-phosphate + NAD; enzyme: Glycerol-3-phosphate dehydrogenase [NAD(+)], cytoplasmic (GPD1)
2. Isododecanoyl-CoA + Glycerol 3-phosphate => Coenzyme A + LysoPA(i-12:0/0:0); enzyme: Glycerol-3-phosphate acyltransferase
3. LysoPA(i-12:0/0:0) + Anteisotridecanoyl-CoA => PA(i-12:0/a-13:0) + Coenzyme A; enzyme: 1-Acyl-sn-glycerol-3-phosphate acyltransferase epsilon
4. Cytidine triphosphate + PA(i-12:0/a-13:0) => Pyrophosphate + CDP-DG(i-12:0/a-13:0); enzyme: Phosphatidate cytidylyltransferase 2
5. CDP-DG(i-12:0/a-13:0) + Glycerol 3-phosphate => PGP(i-12:0/a-13:0) + Cytidine monophosphate; enzyme: CDP-diacylglycerol--glycerol-3-phosphate 3-phosphatidyltransferase, mitochondrial

Proteins:
Glycerol-3-phosphate dehydrogenase [NAD(+)], cytoplasmic (GPD1, Q5EA88); Glycerol-3-phosphate dehydrogenase [NAD(+)], cytoplasmic (GPD1, Q2HJE6); Phosphatidate cytidylyltransferase 2 (CDS2, A0JNC1); CDP-diacylglycerol--glycerol-3-phosphate 3-phosphatidyltransferase, mitochondrial (PGS1, Q2KJ28); Glycerol-3-phosphate acyltransferase; 1-Acyl-sn-glycerol-3-phosphate acyltransferase epsilon; Phosphatidylglycerophosphatase and protein-tyrosine phosphatase 1; Cardiolipin synthase

Genes in the diagram:
GPAM, AGPAT4, PTPMT1, CRLS1

Metabolites:
Anteisotridecanoyl-CoA; CDP-DG(i-12:0/a-13:0); CDP-DG(i-24:0/i-18:0); Coenzyme A; Cytidine monophosphate; Cytidine triphosphate; Dihydroxyacetone phosphate; Glycerol 3-phosphate; Hydrogen Ion; Isododecanoyl-CoA; LysoPA(i-12:0/0:0); NAD; NADH; PA(i-12:0/a-13:0); PG(16:0/16:0); PGP(i-12:0/a-13:0); Phosphate; Pyrophosphate; Water

References:
PMID 16305752, PMID 16276094, PMID 19393038